One subsystem of Path2Models BMID000000142346, a genome-scale metabolic model of Alteromonas macleodii ATCC 27126: 3 reactions and 7 genes.
The model assigns no subsystems; reactions are grouped by the KEGG pathway of their KEGG reaction, so a group may be only a fragment of its pathway. Arrows are two-way because the pipeline did not curate directions.

reaction | equation | compartment | EC | gene rule | PMID
(S)-3-Hydroxybutanoyl-CoA hydro-lyase | H2O + crotonoyl-CoA(4-) <-> (S)-3-hydroxybutanoyl-CoA(4-) | intracellular | 4.2.1.-, 4.2.1.116, 4.2.1.17, 4.2.1.55 | MASE_02315 or MASE_05800 or MASE_11880 or MASE_13405 | -
4-Nitrophenyl phosphate phosphohydrolase | H2O + 4-nitrophenyl phosphate <-> H(+) + 4-nitrophenolate + phosphate | intracellular | 3.1.3.1, 3.1.3.2, 3.1.3.41 | MASE_13030 or MASE_16915 | -
Acylamide aminohydrolase | H2O + benzamide <-> NH4(+) + benzoate | intracellular | 3.5.1.13, 3.5.1.4, 3.5.5.1 | MASE_18820 | -

Genes: MASE_02315, MASE_05800, MASE_11880, MASE_13405, MASE_13030, MASE_16915, MASE_18820

Subsystem: Aminobenzoate degradation